Styrene degradation - Burkholderia thailandensis USAMRU Malaysia #20
KEGG pathway bthm00643
Organism: Burkholderia thailandensis USAMRU Malaysia #20 (Prokaryotes > Bacteria > Betaproteobacteria > Burkholderia)
Projected from a reference pathway through KEGG orthologs, so not all of it need apply to this organism.
Only part of this genome's gene assignments is listed here.
Class: Metabolism > Xenobiotics biodegradation and metabolism

[Reactions]
- Homogentisate => 4-Maleylacetoacetate. Homogentisate + Oxygen <=> 4-Maleylacetoacetate (R02519, EC 1.13.11.5). Catalysed by homogentisate 1,2-dioxygenase: hmgA (BTRA_1298).
- 4-Maleylacetoacetate <=> 4-Fumarylacetoacetate (R03181, EC 5.2.1.2). Catalysed by maleylacetoacetate isomerase: maiA (BTRA_113).
- 4-Fumarylacetoacetate => Fumarate + Acetoacetate. Acetoacetate + Fumarate <=> 4-Fumarylacetoacetate + H2O (R01364, EC 3.7.1.2). Catalysed by fumarylacetoacetase: fahA (BTRA_1299); fumarylacetoacetate (FAA) hydrolase: BTRA_217.
- Acrylamide => Acrylic acid. Acrylic acid + Ammonia <=> Acrylamide + H2O (R05551, EC 3.5.1.4). Catalysed by amidase: BTRA_2971, BTRA_3505, BTRA_4189, BTRA_4198, BTRA_5007, BTRA_5377, BTRA_712.
- Phenylacetaldehyde => Phenylacetic acid. Phenylacetaldehyde + NAD+ + H2O <=> Phenylacetic acid + NADH + H+ (R02536, EC 1.2.1.39). Catalysed by phenylacetaldehyde dehydrogenase: feaB (BTRA_4142), BTRA_493, BTRA_5387.
- 2-Phenylacetamide => Phenylacetic acid. 2-Phenylacetamide + H2O <=> Phenylacetic acid + Ammonia (R02540, EC 3.5.1.4). Catalysed by amidase: BTRA_2971, BTRA_3505, BTRA_4189, BTRA_4198, BTRA_5007, BTRA_5377, BTRA_712.
